Organism: Mus musculus
Category: Metabolic
Propagated by homology from PW017605

Description:
A triglyceride (TG, triacylglycerol, TAG, or triacylglyceride) is an ester derived from glycerol and three fatty acids. Triglycerides are the main constituents of body fat in humans and other animals, as well as vegetable fat. They are also present in the blood to enable the bidirectional transference of adipose fat and blood glucose from the liver, and are a major component of human skin oils. (Wikipedia) De novo biosynthesis of triglycerides is also known as the phosphatidic acid pathway, and it is mainly associated with the liver and adipose tissue. All membrane-localized enzymes are coloured dark green in the image. First, dihydroxyacetone phosphate (or glycerone phosphate) from glycolysis is used by the cytosolic enzyme glycerol-3-phosphate dehydrogenase [NAD(+)] to synthesize sn-glycerol 3-phosphate. Second, the mitochondrial outer membrane enzyme glycerol-3-phosphate acyltransferase esterifies an acyl-group to the sn-1 position of sn-glycerol 3-phosphate to form 1-acyl-sn-glycerol 3-phosphate (lysophosphatidic acid or LPA). The next three steps are localized to the endoplasmic reticulum membrane. The enzyme 1-acyl-sn-glycerol-3-phosphate acyltransferase converts LPA into phosphatidic acid (1,2-diacyl-sn-glycerol 3-phosphate) by esterifying an acyl-group to the sn-2 position of the glycerol backbone. Next, magnesium-dependent phosphatidate phosphatase catalyzes the conversion of phosphatidic acid into diacylglycerol. Last, the enzyme diacylglycerol O-acyltransferase synthesizes triacylglycerol from diacylglycerol and a fatty acyl-CoA.

Proteins:
Glycerol-3-phosphate dehydrogenase [NAD(+)], cytoplasmic (Gpd1, P13707)

Metabolites:
Adrenoyl-CoA; Coenzyme A; DG(14:0/22:4(7Z,10Z,13Z,16Z)/0:0); Dihydroxyacetone phosphate; Eicosatetraenoyl-CoA; Glycerol 3-phosphate; Hydrogen Ion; LysoPA(14:0/0:0); NAD; NADH; PA(14:0/22:4(7Z,10Z,13Z,16Z)); Phosphate; Tetradecanoyl-CoA ; TG(14:0/22:4(7Z,10Z,13Z,16Z)/20:4(8Z,11Z,14Z,17Z)); Water

Reactions among these elements:
1. Dihydroxyacetone phosphate + NADH => Glycerol 3-phosphate + NAD; enzyme: Glycerol-3-phosphate dehydrogenase [NAD(+)], cytoplasmic (Gpd1)
2. Tetradecanoyl-CoA  + Glycerol 3-phosphate => Coenzyme A + LysoPA(14:0/0:0); enzyme: Glycerol-3-phosphate acyltransferase (Gpam), glycerol-3-phosphate acyltransferase
3. LysoPA(14:0/0:0) + Adrenoyl-CoA => Coenzyme A + PA(14:0/22:4(7Z,10Z,13Z,16Z)); enzyme: 1-Acyl-sn-glycerol-3-phosphate acyltransferase (Agpat2)
4. PA(14:0/22:4(7Z,10Z,13Z,16Z)) + Water => DG(14:0/22:4(7Z,10Z,13Z,16Z)/0:0) + Phosphate; enzyme: Phosphatidate phosphatase (Lpin1)
5. DG(14:0/22:4(7Z,10Z,13Z,16Z)/0:0) + Eicosatetraenoyl-CoA => TG(14:0/22:4(7Z,10Z,13Z,16Z)/20:4(8Z,11Z,14Z,17Z)) + Coenzyme A; enzyme: Diacylglycerol O-acyltransferase

Pathway: De Novo Triacylglycerol Biosynthesis TG(14:0/22:4(7Z,10Z,13Z,16Z)/20:4(8Z,11Z,14Z,17Z)) (PW133792)